Pathway: Styrene degradation - Gordonia sp. SMJS1
KEGG pathway gos00643
Organism: Gordonia sp. SMJS1 (Prokaryotes > Bacteria > Actinomycetota > Gordonia)
The steps and any description are KEGG's general ones. This genome's genes are matched to them by orthology.
Only part of this genome's gene assignments is listed here.
Class: Metabolism > Xenobiotics biodegradation and metabolism

## Reactions
* Acrylamide => Acrylic acid. Acrylic acid + Ammonia <=> Acrylamide + H2O (R05551, EC 3.5.1.4). Catalysed by amidase: QAD21_03145, QAD21_22490.
* 2-Phenylacetamide => Phenylacetic acid. 2-Phenylacetamide + H2O <=> Phenylacetic acid + Ammonia (R02540, EC 3.5.1.4). Catalysed by amidase: QAD21_03145, QAD21_22490.
